One subsystem of JX_bin_39_pep (JianfengLiu1/Biohydrogen_GEMs_iMeta), a genome-scale metabolic model of an organism or community that the file does not name: 4 reactions.
The model file names no subsystems; reactions are grouped by the subsystem or pathway that their identifiers have in BiGG, VMH, KEGG or MetaCyc, so a group may be only a fragment of its pathway.

- ADPglucose + H2O => AMP + D-Glucose 1-phosphate + 2 H+ in the cytosol. ADPglucose diphosphatase (EC 3.6.1.13, 3.6.1.21, 3.6.1.9), no gene assigned.
- CMP + CTP <=> 2 CDP in the cytosol. Adenylate kinase, no gene assigned.
- CTP + DCMP <=> CDP + DCDP in the cytosol. Adenylate kinase, no gene assigned.
- ATP + H+ + Sulfate => Adenosine 5'-phosphosulfate + Diphosphate in the cytosol. Sulfate adenylyltransferase (EC 2.7.7.4), no gene assigned.

Subsystem: Nucleotides